Genome-scale metabolic model for hepatocytes, iHepatocytes2322 (SysBioChalmers/EnzymeConstrained_humanModels): Ether lipid metabolism
Organism: an organism or community that the file does not name
15 reactions and 41 genes.

reaction | equation | compartment | EC | gene rule | PMID
HMR_0703 | 2 H+ + 2 NADPH + palmitoyl-CoA => CoA + hexadecanol + 2 NADP+ | compartment p | 1.2.1.2 | FAR2 or FAR1 | -
HMR_0706 | 1-palmitoyl-dihydroxyacetone-phosphate + hexadecanol => GO3P + palmitate | compartment p | 2.3.1.42 | GNPAT | -
HMR_0705 | DHAP + palmitoyl-CoA => 1-palmitoyl-dihydroxyacetone-phosphate + CoA | compartment p | 2.3.1.42 | GNPAT | -
HMR_0708 | GO3P + H+ + NADPH => 1-hexadecylglycerol-3-phosphate + NADP+ | cytosol | 2.3.1.42 | GNPAT | -
HMR_7598 | 2-acyl-1-alkyl-sn-glycero-3-phosphate + H2O => 1-alkyl-2-acylglycerol + Pi | cytosol | 3.1.3.4 | PLPP1 or LPIN2 or PLPPR2 or PLPPR4 or LPIN1 or PLPP2 or PLPP5 or PLPP3 or PLPP4 | -
HMR_7600 | 1-alkyl-2-acylglycerol + CDP-choline => 1-radyl-2-acyl-sn-glycero-3-phosphocholine + CMP | cytosol | 2.7.8.2 | CHPT1 or CEPT1 | -
HMR_7615 | 1-radyl-2-acyl-sn-glycero-3-phosphocholine + H2O => 1-organyl-2-lyso-sn-glycero-3-phosphocholine + fatty acid-LD-TG2 pool | cytosol | 3.1.1.4 | PLA2G10 or PLA2G3 or PLA2G4C or PLA2G4A or PLA2G2D or PLA2G12A or PLA2G5 or PLA2G2F or PLA2G4D or PLB1 or PLA2G4F or JMJD7-PLA2G4B or PLA2G1B or PLA2G16 or PLA2G6 or PLA2G4E or PLA2G2A or PLA2G2E | -
HMR_7614 | 1-organyl-2-lyso-sn-glycero-3-phosphocholine + acyl-CoA-LD-TG2 pool => 1-radyl-2-acyl-sn-glycero-3-phosphocholine + CoA | cytosol | 2.3.1.23 | LPCAT2 or LPCAT3 or LPCAT1 or LPCAT4 | -
HMR_7604 | 1-alkenyl-2-acylglycerol + CDP-ethanolamine <=> CMP + O-1-alk-1-enyl-2-acyl-sn-glycero-3-phosphoethanolamine | cytosol | 2.7.8.1 | CEPT1 | -
HMR_7603 | H2O + O-1-alk-1-enyl-2-acyl-sn-glycero-3-phosphoethanolamine => 1-(1-alkenyl)-sn-glycero-3-phosphoethanolamine + fatty acid-LD-TG2 pool | cytosol | 3.1.1.4 | PLA2G10 or PLA2G3 or PLA2G4C or PLA2G4A or PLA2G2D or PLA2G12A or PLA2G5 or PLA2G2F or PLA2G4D or PLB1 or PLA2G4F or JMJD7-PLA2G4B or PLA2G1B or PLA2G16 or PLA2G6 or PLA2G4E or PLA2G2A or PLA2G2E | -
HMR_7602 | 1-(1-alkenyl)-sn-glycero-3-phosphoethanolamine + acyl-CoA-LD-TG2 pool => CoA + O-1-alk-1-enyl-2-acyl-sn-glycero-3-phosphoethanolamine | cytosol | 2.3.1.23 | LPCAT2 or LPCAT3 or LPCAT1 or LPCAT4 | -
HMR_7605 | H2O + O-1-alk-1-enyl-2-acyl-sn-glycero-3-phosphoethanolamine => 2-acyl-1-(1-alkenyl)-sn-glycero-3-phosphate + ethanolamine | cytosol | 3.1.4.4 | PLD1 or PLD3 or PLD2 | -
HMR_7606 | 1-(1-alkenyl)-sn-glycero-3-phosphoethanolamine + H2O => 1-(1-alkenyl)-sn-glycerol + ethanolamine-phosphate | cytosol | 3.1.4.38 | ENPP6 | -
HMR_7607 | 1-(1-alkenyl)-sn-glycero-3-phosphoethanolamine + H2O => 1-(1-alkenyl)-sn-glycero-3-phosphate + ethanolamine | cytosol | 3.1.4.39 | ENPP2 | -
HMR_7610 | 1-alkyl-2-acetyl-sn-glycerol + CDP-choline <=> 2-acetyl-1-alkyl-sn-glycero-3-phosphocholine + CMP | cytosol | 2.7.8.2 | CHPT1 or CEPT1 | -

Genes: FAR2, FAR1, GNPAT, PLPP1, LPIN2, PLPPR2, PLPPR4, LPIN1, PLPP2, PLPP5, PLPP3, PLPP4, CHPT1, CEPT1, LPCAT2, LPCAT3, LPCAT1, LPCAT4, PLA2G10, PLA2G3, PLA2G4C, PLA2G4A, PLA2G2D, PLA2G12A, PLA2G5, PLA2G2F, PLA2G4D, PLB1, PLA2G4F, JMJD7-PLA2G4B, PLA2G1B, PLA2G16, PLA2G6, PLA2G4E, PLA2G2A, PLA2G2E, PLD1, PLD3, PLD2, ENPP6, ENPP2